Transport, Outer Membrane in an organism or community that the file does not name
Subsystem of SRR9275282.asm1 (Gibbons-Lab/2021_microbiome_course_data), a genome-scale metabolic model of an organism or community that the file does not name. It holds 35 reactions and 9 genes.
The model file names no subsystems; reactions are grouped by the subsystem or pathway that their identifiers have in BiGG, VMH, KEGG or MetaCyc, so a group may be only a fragment of its pathway.

reaction | equation | compartment | EC | gene rule | PMID
25DKGLCNtex: 2 5 diketo D gluconate transport via diffusion  extracellular to periplasm | 2,5-diketo-D-gluconate [extracellular space] <=> 2,5-diketo-D-gluconate [periplasm] | several | - | - | -
3MBtex: 3-methylbutanoic acid transport via diffusion (extracellular to periplasm) | 3-Methylbutanoic acid [extracellular space] <=> 3-Methylbutanoic acid [periplasm] | several | - | k141_214_3 | -
4HBZtex: 4-Hydroxybenzoate transport (extracellular) | 4-Hydroxybenzoate [extracellular space] <=> 4-Hydroxybenzoate [periplasm] | several | - | k141_214_3 | -
APCtex: Ampicilin transport  extracellular | Ampicillin [extracellular space] <=> Ampicillin [periplasm] | several | - | - | -
ASO4tex: Arsenate transporter (extracellular to periplasm) | Arsenate [extracellular space] <=> Arsenate [periplasm] | several | - | k141_214_3 | -
BZtex: Benzoate transport via diffusion (extracellular to periplasm) | Benzoate [extracellular space] <=> Benzoate [periplasm] | several | - | k141_214_3 | -
CARNtex: L Carnosine transport via diffusion  extracellular to periplasm | L-Carnosine [extracellular space] <=> L-Carnosine [periplasm] | several | - | - | -
CMtpp: Chloramphenicol transport via TolC system | Chloramphenicol [periplasm] + H+ [periplasm] => Chloramphenicol [extracellular space] + H+ [cytosol] | several | - | k141_42_7 or (k141_138_27 and k141_227_23) or (k141_166_58 and k141_227_23) or (k141_166_57 and k141_166_58 and k141_227_23) | -
COt_1: Co transport via diffusion (extracellular to periplasm) | Carbon monoxide [extracellular space] <=> Carbon monoxide [periplasm] | several | - | none (spontaneous) | -
CRO4tex: Cromate transport via diffusion (extracellular to periplasm) | Chromate [extracellular space] <=> Chromate [periplasm] | several | - | k141_214_3 | -
DADNtex: Deoxyadenosine transport via diffusion (extracellular to periplasm) | Deoxyadenosine [extracellular space] <=> Deoxyadenosine [periplasm] | several | - | - | -
DCYTtex: Deoxycytidine transport via diffusion (extracellular to periplasm) | Deoxycytidine [extracellular space] <=> Deoxycytidine [periplasm] | several | - | - | -
DOXRBCNtpp: Doxorubicin transport via TolC system | Doxorubicin [periplasm] + H+ [periplasm] => Doxorubicin [extracellular space] + H+ [cytosol] | several | - | (k141_138_27 and k141_227_23) or (k141_166_58 and k141_227_23) | -
DURItex: Deoxyuridine transport via diffusion (extracellular to periplasm) | Deoxyuridine [extracellular space] <=> Deoxyuridine [periplasm] | several | - | - | -
FE3DCITtonex: Ferric-dicitrate transport via ton system (extracellular) | Fe(III)dicitrate [extracellular space] + H+ [periplasm] => Fe(III)dicitrate [periplasm] + H+ [cytosol] | several | - | k141_204_21 | -
FEENTERtonex: Fe-enterobactin transport via ton system (extracellular) | Fe-enterobactin [extracellular space] + H+ [periplasm] => Fe-enterobactin [periplasm] + H+ [cytosol] | several | - | k141_31_7 | -
FUSAtpp: Fusidic acid transport via TolC system | Fusidic acid [periplasm] + H+ [periplasm] => Fusidic acid [extracellular space] + H+ [cytosol] | several | - | (k141_138_27 and k141_227_23) or (k141_166_58 and k141_227_23) | -
GUAtex: Guanine transport via diffusion (extracellular to periplasm) | Guanine [extracellular space] <=> Guanine [periplasm] | several | - | k141_214_3 | -
MCSNtex: Cytosine transport in via diffusion | 5-Methylcytosine [extracellular space] <=> 5-Methylcytosine [periplasm] | several | - | - | -
METGLCURtex: 1-O-methyl-Beta-D-glucuronate via diffusion (extracellular) | 1-O-methyl-Beta-D-glucuronate [extracellular space] <=> 1-O-methyl-Beta-D-glucuronate [periplasm] | several | - | - | -
M_Xylt1: M xylene  outer membrane porin transport | M-Xylene [extracellular space] <=> M-Xylene [periplasm] | several | - | - | -
N2tex: Nitrogen exchange, diffusion (extra-organism to periplasm) | Nitrogen [extracellular space] <=> Nitrogen [periplasm] | several | - | k141_214_3 | -
OXFOtex: Oxalate:Formate antiporter (extracellular to periplasm) | Oxalate [extracellular space] <=> Oxalate [periplasm] | several | - | k141_214_3 | -
PPOHtex: Propanol transport via diffusion (extracellular to periplasm) | 1-Propanol [extracellular space] <=> 1-Propanol [periplasm] | several | - | k141_214_3 | -
PTAtex: Pentanoate transport via diffusion (extracellular to periplasm) | Pentanoate [extracellular space] <=> Pentanoate [periplasm] | several | - | k141_214_3 | -
P_Xylt1: P xylene  outer membrane porin transport | P-methyltoluene [extracellular space] <=> P-methyltoluene [periplasm] | several | - | - | -
SALCHS4FEtonex: Salmochelin S4 Fe III transport via ton system extracellular | H+ [periplasm] + Salmochelin-S4-Fe-III [extracellular space] => H+ [cytosol] + Salmochelin-S4-Fe-III [periplasm] | several | - | k141_214_10 or k141_31_7 | -
TNTtex: Trinitrotoluene transport via diffusion  extracellular to periplasm  irreversible | 2 4 6 Trinitrotoluene [extracellular space] => 2 4 6 Trinitrotoluene [periplasm] | several | - | - | -
TOLtex: Toluene  outer membrane porin transport | Toluene [extracellular space] <=> Toluene [periplasm] | several | - | k141_214_3 | -
TTRCYCtpp: Tetracycline transport via TolC system | H+ [periplasm] + Tetracycline [periplasm] => H+ [cytosol] + Tetracycline [extracellular space] | several | - | k141_42_7 or (k141_138_27 and k141_227_23) or (k141_166_58 and k141_227_23) or (k141_166_57 and k141_166_58 and k141_227_23) | -
URItex: Uridine transport via diffusion (extracellular to periplasm) | Uridine [extracellular space] <=> Uridine [periplasm] | several | - | - | -
NOVBCNtex: Novobiocin transport via diffusion (extracellular to periplasm) | Novobiocin [extracellular space] <=> Novobiocin [periplasm] | several | - | none (spontaneous) | -
NOVBCNtpp: Novobiocin transport via TolC system | H+ [periplasm] + Novobiocin [periplasm] => H+ [cytosol] + Novobiocin [extracellular space] | several | - | (k141_138_27 and k141_227_23) or (k141_166_58 and k141_227_23) | -
PHEMEtiex: Protoheme transport irreversible out via diffusion (periplasm to extracellular) | Protoheme [periplasm] => Protoheme [extracellular space] | several | - | - | -
PHEMEtonex: Heme ton dependend transport system  extracellular to periplasm | H+ [periplasm] + Protoheme [extracellular space] => H+ [cytosol] + Protoheme [periplasm] | several | - | k141_204_21 | -